Biotin metabolism in Yersinia enterocolitica subsp palearctica 556 8265
Subsystem of AGORA2 Yersinia enterocolitica subsp palearctica 556 8265, a genome-scale metabolic model of Yersinia enterocolitica subsp palearctica 556 8265, version 2.01. It holds 19 reactions and 12 genes.

- L-alanine + proton + Pimeloyl-CoA ⇌ 8-Amino-7-oxononanoate + Carbon dioxide + Coenzyme A in the cytosol. 8-amino-7-oxononanoate synthase (EC 2.3.1.47), no gene assigned. MetaNetX MNXR733.
- 8-Amino-7-oxononanoate + S-Adenosyl-L-methionine ⇌ S-Adenosyl-4-methylthio-2-oxobutanoate + 7,8-Diaminononanoate in the cytosol. adenosylmethionine-8-amino-7-oxononanoate transaminase (EC 2.6.1.62), encoded by 940287.3.3749.peg. MetaNetX MNXR700.
- ATP + Carbon dioxide + 7,8-Diaminononanoate → ADP + Dethiobiotin + 3 proton + hydrogenphosphate in the cytosol. dethiobiotin synthase (EC 6.3.3.3), encoded by 940287.3.2206.peg or 940287.3.3745.peg. MetaNetX MNXR1455.
- S-Adenosyl-L-methionine + Dethiobiotin + Sulfur → Biotin + 5-Deoxyadenosine + proton + L-methionine in the cytosol. Biotin synthase (EC 2.8.1.6), encoded by 940287.3.3748.peg. MetaNetX MNXR81823.
- Biotin amide + Water ⇌ Biotin + Ammonium in the cytosol. Biotin-amide amidohydrolase, encoded by YEPF_RS01220 or WP_005181036.1.
- d-biotin d-sulfoxide + proton + Nicotinamide adenine dinucleotide - reduced → Biotin + Water + Nicotinamide adenine dinucleotide in the cytosol. Biotin sulfoxide reductase (EC 1.-.-.-), encoded by YEPF_RS08715 or YEPF_RS20425. MetaNetX MNXR26767.
- d-biotin d-sulfoxide + proton + Nicotinamide adenine dinucleotide phosphate - reduced → Biotin + Water + Nicotinamide adenine dinucleotide phosphate in the cytosol. Biotin sulfoxide reductase (EC 1.-.-.-), encoded by YEPF_RS08715 or YEPF_RS20425. MetaNetX MNXR26768.
- Holocarboxylase (biotin covalent bound to Lys residue of apoC) + ATP + Bicarbonate → ADP + Carboxybiotin-carboxyl-carrier protein + proton + hydrogenphosphate in the cytosol. biotin-carboxyl-carrier-protein:carbon-dioxide ligase (ADP-forming), encoded by (unknown gene and YEPF_RS02500 and unknown gene and YEPF_RS02505) or WP_005158266.1.
- Biocytin + Water → Biotin + L-lysine in the cytosol. Biotinidase (Biotin) (EC 3.5.1.12), encoded by YEPF_RS01220 or WP_005181036.1. MetaNetX MNXR96331.
- S-Adenosyl-L-methionine + Malonyl-CoA → S-Adenosyl-L-homocysteine + Malonyl-CoA methyl ester in the cytosol. Malonyl-CoA methyltransferase BioC (EC 2.1.1.197), no gene assigned.
- proton + Malonyl-[acyl-carrier protein] + Malonyl-CoA methyl ester → 3-ketoglutaryl-ACP methyl ester + Carbon dioxide + Coenzyme A in the cytosol. Malonyl-CoA condensation catalyzed by FabH, no gene assigned.
- 3-ketoglutaryl-ACP methyl ester + proton + Nicotinamide adenine dinucleotide phosphate - reduced → 3-hydroxyglutaryl-ACP methyl ester + Nicotinamide adenine dinucleotide phosphate in the cytosol. 3-ketoacyl-ACP-reductase (FabG), no gene assigned.
- 3-hydroxyglutaryl-ACP methyl ester → Enoylglutaryl-ACP methyl ester + Water in the cytosol. 3-hydroxyacyl-ACP-dehydratase (FabZ), no gene assigned.
- Enoylglutaryl-ACP methyl ester + proton + Nicotinamide adenine dinucleotide phosphate - reduced → Glutaryl-ACP methyl ester + Nicotinamide adenine dinucleotide phosphate in the cytosol. Enoyl-ACP-reductase (FabI), no gene assigned.
- Glutaryl-ACP methyl ester + proton + Malonyl-[acyl-carrier protein] → 3-ketopimeloyl-ACP methyl ester + acyl carrier protein + Carbon dioxide in the cytosol. Glutaryl-ACP condensation catalyzed by FabB or FabF, no gene assigned.
- 3-ketopimeloyl-ACP methyl ester + proton + Nicotinamide adenine dinucleotide phosphate - reduced → 3-hydroxypimeloyl-ACP methyl ester + Nicotinamide adenine dinucleotide phosphate in the cytosol. 3-ketoacyl-ACP-reductase (FabG), no gene assigned.
- 3-hydroxypimeloyl-ACP methyl ester → Enoylpimeloyl-ACP methyl ester + Water in the cytosol. 3-hydroxyacyl-ACP-dehydratase (FabZ), no gene assigned.
- Enoylpimeloyl-ACP methyl ester + proton + Nicotinamide adenine dinucleotide phosphate - reduced → Nicotinamide adenine dinucleotide phosphate + Pimeloyl-ACP methyl ester in the cytosol. Enoyl-ACP-reductase (FabI), no gene assigned.
- Water + Pimeloyl-ACP methyl ester → proton + methanol + Pimeloyl-ACP in the cytosol. Cleavage of ester from pimeloyl-ACP methyl ester (BioH) (EC 3.1.1.85), encoded by 940287.3.1849_4.peg.